AGORA2 Enterococcus faecalis T20: Pyrimidine catabolism
Organism: Enterococcus faecalis T20
16 reactions and 12 genes.

- cytosine + H2O + H+ → Ammonium + uracil in the cytosol. Cytosine Deaminase (EC 3.5.4.1), encoded by WMA_RS04595 or WMA_RS07360 or WMA_RS07355 or WMA_RS04650. Rhea 20608; KEGG R00974; MetaNetX MNXR96927.
- phosphate + Uridine ⇌ alpha-D-Ribose 1-phosphate + uracil in the cytosol. Pyrimidine-Nucleoside Phosphorylase (Uracil) (EC 2.4.2.2, 2.4.2.3), encoded by WMA_RS03770. Rhea 24391; KEGG R01876; MetaNetX MNXR103377.
- cytosine + alpha-D-Ribose 1-phosphate ⇌ Cytidine + phosphate in the cytosol. pyrimidine nucleoside phosphorylase cytosine (EC 2.4.2.2), encoded by WMA_RS03770. MetaNetX MNXR4547.
- Cytidine + H2O + H+ → Ammonium + Uridine in the cytosol. Cytidine Deaminase (EC 3.5.4.5), encoded by WMA_RS03780. Rhea 16072; KEGG R01878; MetaNetX MNXR97039.
- dCMP + H2O + H+ ⇌ dUMP + Ammonium in the cytosol. DCMP Deaminase (EC 3.5.4.12), encoded by WMA_RS12550. Rhea 22927; KEGG R01663; MetaNetX MNXR97185.
- dUMP + H2O → Deoxyuridine + phosphate in the cytosol. 5-Nucleotidase (dUMP) (EC 3.1.3.5, 3.1.3.89), encoded by WMA_RS03405. Rhea 29358; KEGG R02102; MetaNetX MNXR102028.
- (S)-dihydroorotate + NAD+ → H+ + NADH + Orotate in the cytosol. NAD dependent dihydoorotic acid dehydrogenase, encoded by 1169285.3.1410_11.peg or 1169285.3.1411_10.peg.
- 5,6-dihydrouracil + H2O → N-carbamoyl-beta-alaninate + H+ in the cytosol. Dihydropyrimidinase (5, 6-Dihydrouracil) (EC 3.5.2.2), encoded by WMA_RS12955. Rhea 16124; KEGG R02269; MetaNetX MNXR97432.
- 5,6-dihydrothymine + H2O → 3-Ureidoisobutyrate + H+ in the cytosol. Dihydropyrimidinase (Dihydrothymine) (EC 3.5.2.2), encoded by WMA_RS12955. MetaNetX MNXR97433.
- dUTP + H2O → dUMP + H+ + Diphosphate in the cytosol. DUTP Diphosphatase (EC 3.6.1.-, 3.6.1.23, 3.6.1.9), encoded by WMA_RS03315. Rhea 10251; KEGG R02100; MetaNetX MNXR97822.
- 5-Methylcytosine + H2O + H+ → Ammonium + Thymine in the cytosol. 5-Methylcytosine aminohydrolase (EC 3.5.4.1), encoded by WMA_RS04595 or WMA_RS07355 or WMA_RS04650 or WMA_RS07360. MetaNetX MNXR83288.
- H2O + UMP → phosphate + Uridine in the cytosol. 5-Nucleotidase (UMP) (EC 3.1.3.5), encoded by WMA_RS03405. Rhea 29362; KEGG R00963; MetaNetX MNXR102032.
- dCMP + H2O → Deoxycytidine + phosphate in the cytosol. 5-Nucleotidase (dCMP) (EC 3.1.3.5, 3.1.3.89), encoded by WMA_RS03405. Rhea 29366; KEGG R01664; MetaNetX MNXR102033.
- Deoxycytidine + H2O + H+ → Deoxyuridine + Ammonium in the cytosol. Deoxycytidine Deaminase (EC 3.5.4.5), encoded by WMA_RS03780. Rhea 13436; KEGG R02485; MetaNetX MNXR97207.
- CMP + H2O → Cytidine + phosphate in the cytosol. 5-Nucleotidase (CMP) (EC 3.1.3.5, 3.1.3.91), encoded by WMA_RS03405. Rhea 29370; KEGG R00511; MetaNetX MNXR102034.
- dTMP + H2O → phosphate + Thymidine in the cytosol. 5-Nucleotidase (dTMP) (EC 3.1.3.35, 3.1.3.5, 3.1.3.89), encoded by WMA_RS03405. Rhea 11083; KEGG R01569; MetaNetX MNXR102035.

Genes: WMA_RS04595, WMA_RS07360, WMA_RS07355, WMA_RS04650, WMA_RS03780, WMA_RS12550, 1169285.3.1410_11.peg, 1169285.3.1411_10.peg, WMA_RS12955, WMA_RS03315, WMA_RS03405, WMA_RS03770